Path2Models BMID000000142233: Benzoxazinoid biosynthesis
Organism: Escherichia coli O150:H5 (strain SE15)
1 reaction and 2 genes.
The model assigns no subsystems; reactions are grouped by the KEGG pathway of their KEGG reaction, so a group may be only a fragment of its pathway. Arrows are two-way because the pipeline did not curate directions.

1. (1S,2R)-1-C-(indol-3-yl)glycerol 3-phosphate D-glyceraldehyde-3-phosphate-lyase, EC 4.1.2.8, 4.2.1.20
   indole + D-glyceraldehyde 3-phosphate <=> (1S,2R)-1-C-(indol-3-yl)glycerol 3-phosphate(2-)  (intracellular)
   Genes: ECSF_1238 or MetaCyc_GIA0_1266_MONOMER

Genes: ECSF_1238, MetaCyc_GIA0_1266_MONOMER